One subsystem of universe_gramneg (cdanielmachado/carveme), a genome-scale metabolic model of an organism or community that the file does not name: 8 reactions.
The model file names no subsystems; reactions are grouped by the subsystem or pathway that their identifiers have in BiGG, VMH, KEGG or MetaCyc, so a group may be only a fragment of its pathway.

reaction | equation | compartment | EC | gene rule | PMID
MECDPDH4E | 2-C-methyl-D-erythritol 2,4-cyclodiphosphate + Reduced ferredoxin + H+ <-> Oxidized ferredoxin + 1-hydroxy-2-methyl-2-(E)-butenyl 4-diphosphate + H2O | cytosol | - | - | -
1-hydroxy-2-methyl-2-(E)-butenyl 4-diphosphate reductase (dmpp) | 1-hydroxy-2-methyl-2-(E)-butenyl 4-diphosphate + H+ + Nicotinamide adenine dinucleotide phosphate - reduced -> Dimethylallyl diphosphate + H2O + Nicotinamide adenine dinucleotide phosphate | cytosol | 1.17.1.2 | - | -
1-hydroxy-2-methyl-2-(E)-butenyl 4-diphosphate reductase (ipdp) | 1-hydroxy-2-methyl-2-(E)-butenyl 4-diphosphate + H+ + Nicotinamide adenine dinucleotide phosphate - reduced -> H2O + Isopentenyl diphosphate + Nicotinamide adenine dinucleotide phosphate | cytosol | 1.17.1.2 | - | -
Geranylgeranyltranstransferase | Geranylgeranyl diphosphate + Isopentenyl diphosphate -> All trans Pentaprenyl diphosphate + Diphosphate | cytosol | 2.5.1.81 | - | -
Trans pentaprenyltranstransferase | Isopentenyl diphosphate + All trans Pentaprenyl diphosphate -> All trans Hexaprenyl diphosphate + Diphosphate | cytosol | 2.5.1.- | - | -
2C-methyl-D-erythritol 2,4 cyclodiphosphate dehydratase | 2-C-methyl-D-erythritol 2,4-cyclodiphosphate + Nicotinamide adenine dinucleotide phosphate - reduced -> 1-hydroxy-2-methyl-2-(E)-butenyl 4-diphosphate + H2O + Nicotinamide adenine dinucleotide phosphate | cytosol | - | - | -
MVNOR | Coenzyme A + (R)-mevalonate + Nicotinamide adenine dinucleotide -> 3 H+ + Hydroxymethylglutaryl CoA + Nicotinamide adenine dinucleotide - reduced | cytosol | - | - | -
Hydroxymethylglutaryl-CoA lyase | Hydroxymethylglutaryl CoA -> Acetoacetate + Acetyl-CoA | cytosol | 4.1.3.4 | - | -

Subsystem: Terpenoid backbone biosynthesis